Coproplasma_avistercoris_corn_gapFilled_adapted (ParkinsonLab/Chicken_microbiome): NAD de novo biosynthesis I (from aspartate)
Organism: an organism or community that the file does not name
9 reactions and 4 genes.

- ATP + Nicotinamide ribonucleotide <-> NAD + PPi in the cytosol. ATP:nicotinamide-nucleotide adenylyltransferase (EC 2.7.7.18), no gene assigned.
- H2O + O2 + L-Aspartate -> H2O2 + NH3 + Oxaloacetate in the cytosol. L-Aspartic acid:oxygen oxidoreductase (deaminating) (EC 1.4.3.16), encoded by k141_600_2980_1727.
- O2 + L-Aspartate -> H+ + H2O2 + Iminoaspartate in the cytosol. L-aspartate:oxygen oxidoreductase (EC 1.4.3.16), encoded by k141_600_2980_1727.
- Iminoaspartate + Glycerone-phosphate -> 2 H2O + Phosphate + Quinolinate in the cytosol. glycerone phosphate:iminosuccinate alkyltransferase (cyclizing) (EC 2.5.1.72), encoded by k141_715_6211_5321.
- H+ + PRPP + Quinolinate -> CO2 + PPi + Nicotinate ribonucleotide in the cytosol. Nicotinate-nucleotide:pyrophosphate phosphoribosyltransferase (carboxylating) (EC 2.4.2.19), encoded by k141_600_1704_868.
- ATP + Nicotinate ribonucleotide <-> PPi + Deamido-NAD in the cytosol. ATP:nicotinamide-nucleotide adenylyltransferase (EC 2.7.7.18), no gene assigned.
- ATP + NH3 + Deamido-NAD -> 2 H+ + NAD + AMP + PPi in the cytosol. deamido-NAD+:ammonia ligase (AMP-forming) (EC 6.3.5.1), encoded by k141_533_8040_6124.
- H2O + ATP + L-Glutamine + Deamido-NAD -> 2 H+ + NAD + AMP + L-Glutamate + PPi in the cytosol. Deamido-NAD+:L-glutamine amido-ligase (AMP-forming) (EC 6.3.5.1), encoded by k141_533_8040_6124.
- L-Aspartate + Fumarate -> H+ + Iminoaspartate + Succinate in the cytosol. L-aspartate : fumarate oxidoreductase (deaminating) (EC 1.4.3.16), encoded by k141_600_2980_1727.

Genes: k141_533_8040_6124, k141_600_2980_1727, k141_600_1704_868, k141_715_6211_5321